259.5 (emmamglass/ProbioticsAndWomensHealth): Steroid hormone biosynthesis
Organism: Sphingobacterium thalpophilum
8 reactions and 1 gene.
The model file names no subsystems; reactions are grouped by the subsystem or pathway that their identifiers have in BiGG, VMH, KEGG or MetaCyc, so a group may be only a fragment of its pathway.
The model names genes by KEGG entries, such as hne:HNE_1461. These are probably homologs, not this organism's own genes.

- Cortodoxone + NADH + H+ ⇌ 17alpha,21-Dihydroxypregnenolone + NAD in the cytosol. 11-Deoxycortisol delta5-delat4-isomerase (EC 1.1.1.145, 5.3.3.1), encoded by hne:HNE_1461.
- DHA + NAD ⇌ Androstenedione + NADH + H+ in the cytosol. 3Beta-Hydroxyandrost-5-En-17-One:Nad+ 3-Oxidoreductase/Delta5-Delta-4 Isomerase (EC 1.1.1.145, 5.3.3.1), encoded by hne:HNE_1461.
- Testosterone + NADH + H+ ⇌ Androstenediol + NAD in the cytosol. Testosterone delta5-delat4-isomerase (EC 1.1.1.145, 5.3.3.1), encoded by hne:HNE_1461.
- 4-Androsten-16alpha-ol-3,17-dione + NADH + H+ ⇌ 16alpha-Hydroxydehydroepiandrosterone + NAD in the cytosol. 16alpha-Hydroxyandrost-4-ene-3,17-dione delta5-delat4-isomerase (EC 1.1.1.145, 5.3.3.1), encoded by hne:HNE_1461.
- Pregnenolone + NAD ⇌ Progesterone + NADH + H+ in the cytosol. Pregnenolone:NAD+ 3-oxidoreductase (EC 1.1.1.145, 5.3.3.1), encoded by hne:HNE_1461.
- Cortisol + NADH + H+ ⇌ 11beta,17alpha,21-Trihydroxypregnenolone + NAD in the cytosol. Cortisol delta5-delat4-isomerase (EC 1.1.1.145, 5.3.3.1), encoded by hne:HNE_1461.
- 21-Hydroxypregnenolone + NAD ⇌ DOC + NADH + H+ in the cytosol. 21-Hydroxypregnenolone:NAD+ 3-oxidoreductase (EC 1.1.1.145, 5.3.3.1), encoded by hne:HNE_1461.
- 17alpha-Hydroxypregnenolone + NAD ⇌ 17alpha-Hydroxyprogesterone + NADH + H+ in the cytosol. 17alpha-Hydroxypregnenolone:NAD+ 3-oxidoreductase (EC 1.1.1.145, 5.3.3.1), encoded by hne:HNE_1461.